MegaModel for ASV00041;seqs=738577;samples=964 from 1 members (ModelSEED/MicrobiomeNotebooks): Methionine and cysteine metabolism
Organism: an organism or community that the file does not name
5 reactions and 7 genes.
The model file names no subsystems; reactions are grouped by the subsystem or pathway that their identifiers have in BiGG, VMH, KEGG or MetaCyc, so a group may be only a fragment of its pathway.

1. Adenosylhomocysteinase (AHC), EC 3.3.1.1
   S-Adenosyl-L-homocysteine + H2O <-> Adenosine + L-homocysteine  (cytosol)
   Genes: C8D73_RS00455

2. 5-MethyltetrahydrofolateL-homocysteine S-methyltransferase (METSr), EC 2.1.1.13
   5-Methyltetrahydrofolate + L-homocysteine <-> H+ + L-methionine + 5,6,7,8-Tetrahydrofolate  (cytosol)
   Genes: C8D73_RS10720 or C8D73_RS10725

3. Serine acetyltransferase (EC 2.3.1.30) (SERATi)
   Acetyl-CoA + L-serine -> O-Acetyl-L-serine + CoA  (cytosol)
   Genes: C8D73_RS04020

4. cysteine synthase (Thiosulfate) (CYSS3r), EC 2.5.1.47
   Reduced thioredoxin + thiosulfate(2-) + O-Acetyl-L-serine <-> Sulfite + Oxidized thioredoxin + Acetate + L-cysteine + H+  (cytosol)
   Genes: C8D73_RS08505

5. L-Serine Ammonia-Lyase Ec:4.3.1.17 (r0060)
   L-serine -> Ammonium + Pyruvate  (cytosol)
   Genes: C8D73_RS04465 and C8D73_RS04470